One subsystem of P. pastoris model iMT1026 v3 (edkerk/pcSecYeastSpecies), a genome-scale metabolic model of Komagataella phaffii GS115: 61 reactions and 44 genes.

1. L-phenylalanine:pyruvate aminotransferase, EC 2.6.1.58
   Pyruvate + L-Phenylalanine <=> L-Alanine + Phenylpyruvate  (cytosol)
   Genes: PAS_chr4_0147 or PAS_chr1-1_0200 or PAS_chr1-4_0608 or PAS_chr2-1_0684 or PAS_chr4_0974

2. L-tyrosine:pyruvate aminotransferase, EC 2.6.1.58
   Pyruvate + L-Tyrosine <=> L-Alanine + 3-(4-Hydroxyphenyl)pyruvate  (cytosol)
   Genes: PAS_chr4_0147 or PAS_chr1-1_0200 or PAS_chr1-4_0608 or PAS_chr2-1_0684 or PAS_chr4_0974

3. 4-Hydroxyphenylpyruvate:oxygen oxidoreductase, EC 1.13.11.27
   Oxygen + 3-(4-Hydroxyphenyl)pyruvate => CO2 + Homogentisate  (cytosol)
   Genes: PAS_chr4_0335

4. Homogentisate:oxygen 1,2-oxidoreductase (decyclizing), EC 1.13.11.5
   Oxygen + Homogentisate => H+ + 4-Maleylacetoacetate  (cytosol)

5. maleylacetoacetate isomerase, EC 5.2.1.2
   4-Maleylacetoacetate => 4-Fumarylacetoacetate  (cytosol)

6. fumarylacetoacetase, EC 3.7.1.2
   H2O + 4-Fumarylacetoacetate => H+ + Fumarate + Acetoacetate  (cytosol)
   Genes: PAS_chr1-1_0164

7. tyrosine transaminase, irreversible, EC 2.6.1.1
   L-Glutamate + 3-(4-Hydroxyphenyl)pyruvate => 2-Oxoglutarate + L-Tyrosine  (cytosol)
   Genes: PAS_chr1-4_0608 or PAS_chr4_0147 or PAS_chr4_0974

8. tryptophan transaminase, EC 2.6.1.27
   2-Oxoglutarate + L-Tryptophan <=> L-Glutamate + Indolepyruvate  (cytosol)
   Genes: PAS_chr1-4_0608 or PAS_chr4_0147

9. phenylalanine transaminase, EC 2.6.1.1
   2-Oxoglutarate + L-Phenylalanine <=> L-Glutamate + Phenylpyruvate  (cytosol)
   Genes: PAS_chr1-4_0608 or PAS_chr4_0147

10. Phenylpyruvate decarboxylase, EC 4.1.1.43
   H+ + Phenylpyruvate => CO2 + Phenylacetaldehyde  (cytosol)
   Genes: PAS_chr3_0188 or PAS_chr3_0095 or PAS_chr4_0314

11. aldehyde dehydrogenase (phenylacetaldehyde, NAD), EC 1.2.1.5
   H2O + NAD+ + Phenylacetaldehyde => 2 H+ + NADH + Phenylacetate  (cytosol)
   Genes: PAS_chr2-1_0453

12. unclear reaction
   Phenylacetate => 4-Hydroxyphenylacetate  (cytosol) Closed in the default model.

13. 4-hydroxyphenylacetate,NADH:oxygen oxidoreductase, EC 1.14.13.18
   H+ + Oxygen + NADH + 4-Hydroxyphenylacetate => H2O + NAD+ + Homogentisate  (cytosol)

14. Indole-3-pyruvate decarboxylase, EC 4.1.1.74
   H+ + Indolepyruvate <=> CO2 + Indole-3-acetaldehyde  (cytosol)
   Genes: PAS_chr3_0188 or PAS_chr3_0095

15. aldehyde dehydrogenase (indole-3-acetaldehyde, NADP), EC 1.2.1.5
   H2O + NADP + Indole-3-acetaldehyde => 2 H+ + NADPH + Indole-3-acetate  (cytosol)
   Genes: PAS_chr2-1_0506 or PAS_chr3_0987 or PAS_chr4_0043 or PAS_chr4_0470

16. Transferases, EC 2.5.1.-
   Acetate + Indole <=> 2 H+ + Indole-3-acetate  (cytosol) Closed in the default model.

17. L-Kynurenine:2-oxoglutarate aminotransferase, EC 2.6.1.7
   2-Oxoglutarate + L-Kynurenine => L-Glutamate + 4-(2-Aminophenyl)-2,4-dioxobutanoate  (cytosol)
   Genes: PAS_chr3_1132

18. 2-deoxy-D-arabino-heptulosonate 7-phosphate synthetase, mitochondrial, EC 4.1.2.15
   H2O + Phosphoenolpyruvate + D-Erythrose 4-phosphate => Phosphate + 2-Dehydro-3-deoxy-D-arabino-heptonate 7-phosphate  (mitochondria)

19. diamine transaminase, EC 2.6.1.29
   Acetyl-CoA + Spermine => H+ + CoA + N1-Acetylspermine  (cytosol)

20. Spermidine acetyltransferase, EC 2.3.1.57
   Acetyl-CoA + Spermidine => H+ + CoA + N1-Acetylspermidine  (cytosol)

21. aldehyde dehydrogenase (indole-3-acetaldehyde, NAD), mitochondrial, EC 1.2.1.3
   H2O + NAD+ + Indole-3-acetaldehyde => 2 H+ + NADH + Indole-3-acetate  (mitochondria)
   Genes: PAS_chr2-1_0506 or PAS_chr3_0987 or PAS_chr4_0043 or PAS_chr4_0470

22. aldehyde dehydrogenase (indole-3-acetaldehyde, NADP), mitochondrial, EC 1.2.1.5
   H2O + NADP + Indole-3-acetaldehyde => 2 H+ + NADPH + Indole-3-acetate  (mitochondria)
   Genes: PAS_chr2-1_0506 or PAS_chr3_0987 or PAS_chr4_0043 or PAS_chr4_0470

23. amidase, EC 3.5.1.4
   H2O + 2-Phenylacetamide => Ammonium + Phenylacetate  (cytosol)
   Genes: PAS_chr3_0283

24. tyrosine transaminase, irreversible (mitochondrial), EC 2.6.1.1, 2.6.1.5, 2.6.1.57
   L-Glutamate + 3-(4-Hydroxyphenyl)pyruvate => 2-Oxoglutarate + L-Tyrosine  (mitochondria)
   Genes: PAS_chr1-1_0200

25. tyrosine transaminase, irreversible (peroxisomal), EC 2.6.1.1, 2.6.1.5, 2.6.1.57
   L-Glutamate + 3-(4-Hydroxyphenyl)pyruvate => 2-Oxoglutarate + L-Tyrosine  (peroxisome)
   Genes: PAS_chr4_0974

26. N-formyltyrosine oxidase
   H+ + NADPH + 2 N-Formyl-L-tyrosine => NADP + N,N-bisformyl-dityrosine  (cytosol)
   Genes: PAS_chr4_0806 or PAS_chr3_0957

27. 5-Hydroxyindoleacetaldehyde:oxygen oxidoreductase, EC 1.2.3.1
   H2O + Oxygen + 5-Hydroxyindoleacetaldehyde => H+ + H2O2 + 5-Hydroxyindoleacetate  (cytosol)

28. 5-Hydroxyindoleacetaldehyde:NAD+ oxidoreductase, EC 1.2.1.3
   H2O + NAD+ + 5-Hydroxyindoleacetaldehyde => 2 H+ + NADH + 5-Hydroxyindoleacetate  (cytosol)
   Genes: PAS_chr1-4_0064

29. Methylamine oxidase, EC 1.4.3.21
   H2O + Oxygen + Methylamine => Ammonium + H2O2 + Formaldehyde  (cytosol)
   Genes: PAS_chr2-1_0307 or PAS_chr4_0621 or PAS_chr1-4_0441

30. 4a-hydroxytetrahydrobiopterin hydro-lyase, EC 4.2.1.96
   4a-Hydroxytetrahydrobiopterin <=> H2O + Dihydrobiopterin  (cytosol)
   Genes: PAS_chr1-4_0110

31. 3-deoxy-D-arabino-heptulosonate 7-phosphate synthetase, EC 2.5.1.54
   H2O + Phosphoenolpyruvate + D-Erythrose 4-phosphate => Phosphate + 2-Dehydro-3-deoxy-D-arabino-heptonate 7-phosphate  (cytosol)
   Genes: PAS_chr1-4_0218 or PAS_chr3_0936 or PAS_chr2-1_0473

32. 3-dehydroquinate synthase, EC 4.2.3.4
   2-Dehydro-3-deoxy-D-arabino-heptonate 7-phosphate => Phosphate + 3-Dehydroquinate  (cytosol)
   Genes: PAS_chr3_0506

33. 3-dehydroquinate dehydratase, irreversible, EC 4.2.1.10
   3-Dehydroquinate => H2O + 3-Dehydroshikimate  (cytosol)
   Genes: PAS_chr3_0506

34. shikimate dehydrogenase, EC 1.1.1.25
   H+ + NADPH + 3-Dehydroshikimate => NADP + Shikimate  (cytosol)
   Genes: PAS_chr3_0506

35. shikimate kinase, EC 2.7.1.71
   ATP + Shikimate => H+ + ADP + Shikimate 5-phosphate  (cytosol)
   Genes: PAS_chr3_0506

36. 3-phosphoshikimate 1-carboxyvinyltransferase, irreversible, EC 2.5.1.19
   Phosphoenolpyruvate + Shikimate 5-phosphate => Phosphate + 5-O-(1-Carboxyvinyl)-3-phosphoshikimate  (cytosol)
   Genes: PAS_chr3_0506

37. chorismate synthase, EC 4.2.3.5
   5-O-(1-Carboxyvinyl)-3-phosphoshikimate => Phosphate + chorismate  (cytosol)
   Genes: PAS_chr2-1_0637

38. chorismate mutase, EC 5.4.99.5
   chorismate => Prephenate  (cytosol)
   Genes: PAS_chr4_0437 or PAS_chr4_0050

39. prephenate dehydrogenase, EC 1.3.1.12
   NAD+ + Prephenate => CO2 + NADH + 3-(4-Hydroxyphenyl)pyruvate  (cytosol)

40. prephenate dehydrogenase (NADP), EC 1.3.1.13
   NADP + Prephenate => CO2 + NADPH + 3-(4-Hydroxyphenyl)pyruvate  (cytosol)
   Genes: PAS_chr2-2_0317

41. prephenate dehydratase, EC 4.2.1.51
   H+ + Prephenate => H2O + CO2 + Phenylpyruvate  (cytosol)
   Genes: PAS_chr4_0437

42. nitrilase, EC 3.5.5.1
   2 H2O + Indole-3-acetonitrile => Ammonium + Indole-3-acetate  (cytosol)
   Genes: PAS_chr2-1_0037 or PAS_chr2-2_0070 or PAS_chr3_0743

43. aminomuconate-semialdehyde dehydrogenase, EC 1.2.1.32
   H2O + NAD+ + 2-Aminomuconate semialdehyde => 2 H+ + NADH + 2-Aminomuconate  (cytosol)

44. 2-aminomuconate reductase, EC 1.5.1.-
   H2O + H+ + NADH + 2-Aminomuconate => Ammonium + NAD+ + 2-Oxoadipate  (cytosol)

45. L-Formylkynurenine hydrolase, EC 3.7.1.3
   H2O + L-Formylkynurenine => H+ + L-Alanine + Formylanthranilate  (cytosol)
   Genes: PAS_chr3_1194

46. N-Formylanthranilate amidohydrolase, EC 3.5.1.10
   H2O + Formylanthranilate => H+ + Formate + Anthranilate  (cytosol)

47. anthranilate phosphoribosyltransferase, EC 2.4.2.18
   5-Phospho-alpha-D-ribose 1-diphosphate + Anthranilate => Diphosphate + N-(5-Phospho-D-ribosyl)anthranilate  (cytosol)
   Genes: PAS_chr4_0294

48. phosphoribosylanthranilate isomerase (irreversible), EC 5.3.1.24
   N-(5-Phospho-D-ribosyl)anthranilate => 1-(2-Carboxyphenylamino)-1-deoxy-D-ribulose 5-phosphate  (cytosol)
   Genes: PAS_chr1-3_0029

49. indole-3-glycerol-phosphate synthase, EC 4.1.1.48
   H+ + 1-(2-Carboxyphenylamino)-1-deoxy-D-ribulose 5-phosphate => H2O + CO2 + C'-(3-Indolyl)-glycerol 3-phosphate  (cytosol)
   Genes: PAS_chr3_0962

50. tryptophan synthase (indoleglycerol phosphate), EC 4.2.1.20
   C'-(3-Indolyl)-glycerol 3-phosphate <=> Indole + Glyceraldehyde 3-phosphate  (cytosol)
   Genes: PAS_chr3_0634 or PAS_chr2-1_0679

51. tryptophan synthase (indole), EC 4.2.1.20
   L-Serine + Indole => H2O + L-Tryptophan  (cytosol)
   Genes: PAS_chr3_0634 or PAS_chr2-1_0679

52. L-tryptophan:oxygen 2-oxidoreductase (decarboxylating), EC 1.13.12.3
   Oxygen + L-Tryptophan => H2O + CO2 + Indole-3-acetamide  (cytosol)

53. amidase, EC 3.5.1.4
   H2O + Indole-3-acetamide => Ammonium + Indole-3-acetate  (cytosol)
   Genes: PAS_chr3_0283

54. L-Tryptophan:oxygen 2,3-oxidoreductase (decyclizing), EC 1.13.11.11, 1.13.11.52
   Oxygen + L-Tryptophan => L-Formylkynurenine  (cytosol)
   Genes: PAS_chr1-4_0083

55. N-Formyl-L-kynurenine amidohydrolase, EC 3.5.1.9
   H2O + L-Formylkynurenine => H+ + Formate + L-Kynurenine  (cytosol)
   Genes: PAS_chr3_1132

56. kynureninase, EC 3.7.1.3
   H2O + L-Kynurenine => H+ + L-Alanine + Anthranilate  (cytosol)
   Genes: PAS_chr3_1194

57. kynurenine 3-monooxygenase, EC 1.14.13.9
   H+ + Oxygen + NADPH + L-Kynurenine => H2O + NADP + 3-Hydroxy-L-kynurenine  (cytosol)
   Genes: PAS_chr4_0830

58. 3-Hydroxy-L-kynurenine hydrolase, EC 3.7.1.3
   H2O + 3-Hydroxy-L-kynurenine => L-Alanine + 3-Hydroxyanthranilate  (cytosol)
   Genes: PAS_chr3_1194

59. 3-hydroxyanthranilate 3,4-dioxygenase, EC 1.13.11.6
   Oxygen + 3-Hydroxyanthranilate => H+ + 2-Amino-3-carboxymuconate semialdehyde  (cytosol)
   Genes: PAS_chr2-2_0311

60. picolinic acid decarboxylase, EC 4.1.1.45
   H+ + 2-Amino-3-carboxymuconate semialdehyde => CO2 + 2-Aminomuconate semialdehyde  (cytosol)

61. tryptophan synthase (indoleglycerol phosphate), EC 4.2.1.20
   L-Serine + C'-(3-Indolyl)-glycerol 3-phosphate => H2O + L-Tryptophan + Glyceraldehyde 3-phosphate  (cytosol)
   Genes: PAS_chr3_0634 or PAS_chr2-1_0679

Genes: PAS_chr4_0147, PAS_chr1-1_0200, PAS_chr1-4_0608, PAS_chr2-1_0684, PAS_chr4_0974, PAS_chr2-1_0506, PAS_chr3_0987, PAS_chr4_0043, PAS_chr4_0470, PAS_chr3_0283, PAS_chr3_0188, PAS_chr3_0095, PAS_chr4_0806, PAS_chr3_0957, PAS_chr1-4_0064, PAS_chr3_1132, PAS_chr3_1194, PAS_chr2-1_0307, PAS_chr4_0621, PAS_chr1-4_0441, PAS_chr3_0634, PAS_chr2-1_0679, PAS_chr1-4_0110, PAS_chr4_0335, PAS_chr1-1_0164, PAS_chr2-2_0311, PAS_chr2-1_0453, PAS_chr4_0294, PAS_chr4_0437, PAS_chr4_0050, PAS_chr2-1_0637, PAS_chr1-4_0218, PAS_chr3_0936, PAS_chr2-1_0473, PAS_chr3_0506, PAS_chr3_0962, PAS_chr4_0830, PAS_chr2-1_0037, PAS_chr2-2_0070, PAS_chr3_0743, PAS_chr2-2_0317, PAS_chr1-3_0029, PAS_chr1-4_0083, PAS_chr4_0314

Subsystem: Tyrosine, Tryptophan, and Phenylalanine Metabolism